Pathway: Thiamine metabolism - Pseudarthrobacter sp. NIBRBAC000502770
KEGG pathway psnb00730
Organism: Pseudarthrobacter sp. NIBRBAC000502770 (Prokaryotes > Bacteria > Actinomycetota > Pseudarthrobacter)
The steps and any description are KEGG's general ones. This genome's genes are matched to them by orthology.
Only part of this genome's gene assignments is listed here.
Class: Metabolism > Metabolism of cofactors and vitamins

Thiamine biosynthesis, archaea, AIR (+ NAD+) => TMP/TPP (module M00896, partly present):
1) Glycine + NAD+ => ADP-5-ethyl-4-methylthiazole-2-carboxylate. Reaction R12026.
2) ADP-5-ethyl-4-methylthiazole-2-carboxylate => 2-(2-Carboxy-4-methylthiazol-5-yl)ethyl phosphate. Reaction R10711.
3) New starting compound: Aminoimidazole ribotide => 4-Amino-2-methyl-5-(phosphooxymethyl)pyrimidine. Aminoimidazole ribotide + S-Adenosyl-L-methionine <=> 4-Amino-2-methyl-5-(phosphooxymethyl)pyrimidine + 5'-Deoxyadenosine + L-Methionine + Formate + CO (R03472, EC 4.1.99.17). Catalysed by phosphomethylpyrimidine synthase: thiC (NIBR502770_09470).
4) 4-Amino-2-methyl-5-(phosphooxymethyl)pyrimidine => 4-Amino-5-hydroxymethyl-2-methylpyrimidine diphosphate. ATP + 4-Amino-2-methyl-5-(phosphooxymethyl)pyrimidine <=> ADP + 4-Amino-5-hydroxymethyl-2-methylpyrimidine diphosphate (R04509, EC 2.7.4.7). Catalysed by hydroxymethylpyrimidine kinase / phosphomethylpyrimidine kinase / thiamine-phosphate diphosphorylase: thiD (NIBR502770_09025).
5) 4-Amino-5-hydroxymethyl-2-methylpyrimidine diphosphate + 2-(2-Carboxy-4-methylthiazol-5-yl)ethyl phosphate => Thiamin monophosphate. 4-Amino-5-hydroxymethyl-2-methylpyrimidine diphosphate + 2-(2-Carboxy-4-methylthiazol-5-yl)ethyl phosphate <=> Thiamin monophosphate + Diphosphate + CO2 (R10712, EC 2.5.1.3). Catalysed by hydroxymethylpyrimidine kinase / phosphomethylpyrimidine kinase / thiamine-phosphate diphosphorylase: thiD.
6) Thiamin monophosphate => Thiamin diphosphate. ATP + Thiamin monophosphate <=> ADP + Thiamin diphosphate (R00617, EC 2.7.4.16). Catalysed by thiamine-monophosphate kinase: thiL (NIBR502770_09580).

Thiamine salvage pathway, HMP/HET => TMP (module M00899, partly present):
1) 5-(2-Hydroxyethyl)-4-methylthiazole => 4-Methyl-5-(2-phosphooxyethyl)thiazole. Reaction R04448.
2) New starting compound: 4-Amino-5-hydroxymethyl-2-methylpyrimidine => 4-Amino-2-methyl-5-(phosphooxymethyl)pyrimidine. ATP + 4-Amino-5-hydroxymethyl-2-methylpyrimidine <=> ADP + 4-Amino-2-methyl-5-(phosphooxymethyl)pyrimidine (R03471, EC 2.7.1.49). Catalysed by hydroxymethylpyrimidine kinase / phosphomethylpyrimidine kinase / thiamine-phosphate diphosphorylase: thiD.
3) 4-Amino-2-methyl-5-(phosphooxymethyl)pyrimidine => 4-Amino-5-hydroxymethyl-2-methylpyrimidine diphosphate. Reaction R04509 (thiD), as in step 4 of module M00896.
4) 4-Amino-5-hydroxymethyl-2-methylpyrimidine diphosphate + 4-Methyl-5-(2-phosphooxyethyl)thiazole => Thiamin monophosphate. 4-Amino-5-hydroxymethyl-2-methylpyrimidine diphosphate + 4-Methyl-5-(2-phosphooxyethyl)thiazole <=> Diphosphate + Thiamin monophosphate (R03223, EC 2.5.1.3). Catalysed by hydroxymethylpyrimidine kinase / phosphomethylpyrimidine kinase / thiamine-phosphate diphosphorylase: thiD.

Further reactions:
- Glycine => Iminoglycine. Glycine + Oxygen <=> Iminoglycine + Hydrogen peroxide (R07463, EC 1.4.3.19). Catalysed by glycine oxidase: thiO (NIBR502770_11160).
